AGORA2 Staphylococcus aureus subsp aureus DSM 20231: Folate metabolism
Organism: Staphylococcus aureus subsp aureus DSM 20231
24 reactions and 18 genes.

1. 4-amino-4-deoxychorismate synthase (ADCS), EC 2.6.1.85
   chorismate + L-glutamine => 4-amino-4-deoxychorismate + L-glutamate  (cytosol)
   Genes: 1241616.3.204_21.peg or 1241616.3.205_22.peg

2. 4-aminobenzoate synthase (ADCL), EC 4.1.3.38
   4-amino-4-deoxychorismate => 4-Aminobenzoate + proton + Pyruvate  (cytosol)
   Genes: 1241616.3.206.peg

3. dihydropteroate synthase (DHPS), EC 2.5.1.15
   2-Amino-4-hydroxy-6-hydroxymethyl-7,8-dihydropteridine + 4-Aminobenzoate => Dihydropteroate + Water  (cytosol)
   Genes: AA076_RS02375

4. dihydrofolate synthase (DHFS), EC 6.3.2.12
   ATP + Dihydropteroate + L-glutamate => ADP + 7,8-Dihydrofolate + proton + hydrogenphosphate  (cytosol)
   Genes: 1241616.3.1118_11_19.peg

5. dihydrofolate reductase (DHFOR2), EC 1.5.1.3
   7,8-Dihydrofolate + Nicotinamide adenine dinucleotide phosphate <=> Folate + Nicotinamide adenine dinucleotide phosphate - reduced  (cytosol)
   Genes: AA076_RS07220

6. Dihydrofolate Reductase (DHFR), EC 1.5.1.3
   7,8-Dihydrofolate + proton + Nicotinamide adenine dinucleotide phosphate - reduced <=> Nicotinamide adenine dinucleotide phosphate + 5,6,7,8-Tetrahydrofolate  (cytosol)
   Genes: 1241616.3.891_12.peg

7. TetrahydrofolateL-glutamate gamma-ligase (ADP-forming) (FPGS_tm), EC 6.3.2.17
   ATP + L-glutamate + 5,6,7,8-Tetrahydrofolate => ADP + proton + hydrogenphosphate + Tetrahydrofolyl-[Glu](2)  (cytosol)
   Genes: 1241616.3.1118_11_19.peg

8. Formate-Tetrahydrofolate Ligase (FTHFL), EC 6.3.2.17
   ATP + Formate + 5,6,7,8-Tetrahydrofolate => 10-Formyltetrahydrofolate + ADP + hydrogenphosphate  (cytosol)
   Genes: AA076_RS08805

9. Folylpolyglutamate Synthetase (10Fthf) (FPGS7), EC 6.3.2.17
   10-Formyltetrahydrofolate + ATP + 4 L-glutamate => 10-formyltetrahydrofolate-[Glu](5) + ADP + 3 Water + proton + hydrogenphosphate  (cytosol)
   Genes: AA076_RS08410 and AA076_RS08410

10. Methenyltetrahydrofolate Cyclohydrolase (MTHFC), EC 3.5.4.9
   Water + 5,10-Methenyltetrahydrofolate <=> 10-Formyltetrahydrofolate + proton  (cytosol)
   Genes: AA076_RS08805 or (AA076_RS05235 and AA076_RS05235)

11. dihydropteroate synthase (FOLD3), EC 2.5.1.15
   2-Amino-4-hydroxy-6-hydroxymethyl-7,8-dihydropteridine diphosphate + 4-Aminobenzoate => Dihydropteroate + Diphosphate  (cytosol)
   Genes: 1241616.3.2524.peg

12. alkaline phosphatase (Dihydroneopterin) (AKP1), EC 3.1.3.1
   7,8-dihydroneopterin 3-triphosphate(4-) + 3 Water => Dihydroneopterin + 2 proton + 3 hydrogenphosphate  (cytosol)
   Genes: AA076_RS13560

13. dihydroneopterin aldolase (DHNPA), EC 4.1.2.25
   Dihydroneopterin => 2-Amino-4-hydroxy-6-hydroxymethyl-7,8-dihydropteridine + glycolaldehyde  (cytosol)
   Genes: 1241616.3.2525_7.peg

14. 2-amino-4-hydroxy-6-hydroxymethyldihydropteridine diphosphokinase (HPPK), EC 2.7.6.3
   2-Amino-4-hydroxy-6-hydroxymethyl-7,8-dihydropteridine + ATP => 2-Amino-4-hydroxy-6-hydroxymethyl-7,8-dihydropteridine diphosphate + AMP + proton  (cytosol)
   Genes: 1241616.3.2526.peg

15. Meso-diaminopimelate D-dehydrogenase (DAPMDH), EC 1.4.1.16
   meso-2,6-Diaminoheptanedioate + Water + Nicotinamide adenine dinucleotide phosphate <=> proton + L-2-Amino-6-oxopimelate + Nicotinamide adenine dinucleotide phosphate - reduced + Ammonium  (cytosol)
   Genes: 1241616.3.865.peg

16. Dihydroneopterin triphosphate pyrophosphatase (DNTPPA), EC 3.6.1.-
   7,8-dihydroneopterin 3-triphosphate(4-) + Water => Dihydroneopterin monophosphate + proton + Diphosphate  (cytosol)

17. Dihydroneopterin monophosphate dephosphorylase (DNMPPA), EC 3.6.1.-
   Dihydroneopterin monophosphate + Water => Dihydroneopterin + hydrogenphosphate  (cytosol)

18. 5-Formethyltetrahydrofolate Cyclo-Ligase (FTHFCL), EC 6.3.3.2
   5-formyltetrahydrofolate(2-) + ATP => ADP + 5,10-Methenyltetrahydrofolate + hydrogenphosphate  (cytosol)
   Genes: AA076_RS07880

19. Methylenetetrahydrofolate Dehydrogenase (NADP) (MTHFD), EC 1.5.1.5
   5,10-Methylenetetrahydrofolate + Nicotinamide adenine dinucleotide phosphate <=> 5,10-Methenyltetrahydrofolate + Nicotinamide adenine dinucleotide phosphate - reduced  (cytosol)
   Genes: AA076_RS05235 and AA076_RS05235

20. methylenetetrahydrofolate reductase NADPH2 (METFR), EC 1.5.1.20
   5-Methyltetrahydrofolate + Nicotinamide adenine dinucleotide phosphate <=> 2 proton + 5,10-Methylenetetrahydrofolate + Nicotinamide adenine dinucleotide phosphate - reduced  (cytosol)
   Genes: AA076_RS01635

21. GTP 7, 8-8, 9-Dihydrolase (r0120), EC 3.5.4.16
   GTP + Water => Formamidopyrimidine nucleoside triphosphate  (cytosol)
   Genes: AA076_RS02725

22. Formamidopyrimidine Nucleoside Triphosphate 7, 8-8, 9-Dihydrolase (r0775), EC 3.5.4.16
   Formamidopyrimidine nucleoside triphosphate + Water => 2,5-Diaminopyrimidine nucleoside triphosphate + Formate + proton  (cytosol)
   Genes: AA076_RS02725

23. GTP 7, 8-8, 9-Dihydrolase (r0777), EC 3.5.4.16
   2,5-Diaminopyrimidine nucleoside triphosphate => 2,5-Diamino-6-(5-triphosphoryl-3,4-trihydroxy-2-oxopentyl)- amino-4-oxopyrimidine  (cytosol)
   Genes: AA076_RS02725

24. 2-Amino-4-Hydroxy-6- (Erythro-1, 2, 3-Trihydroxypropyl) Dihydropteridine Triphosphate 7, 8-8, 9-Dihydrolase (r0708), EC 3.5.4.16
   7,8-dihydroneopterin 3-triphosphate(4-) + Water => 2,5-Diamino-6-(5-triphosphoryl-3,4-trihydroxy-2-oxopentyl)- amino-4-oxopyrimidine  (cytosol)
   Genes: AA076_RS02725